bile acid biosynthesis, neutral pathway in an organism or community that the file does not name
Subsystem of L_lactis_310 (DriesClose/Validation-PaRMMoSaHN), a genome-scale metabolic model of an organism or community that the file does not name. It holds 15 reactions and 3 genes.

1. Androsterone:NAD+ oxidoreductase (rxn01793_c0), EC 1.1.1.213
   NAD + Androsterone <-> H+ + NADH + Androstanedione  (cytosol)
   Genes: MAHDIM_01965

2. Androsterone:NADP+ oxidoreductase (rxn01794_c0), EC 1.1.1.213
   NADP + Androsterone <-> H+ + NADPH + Androstanedione  (cytosol)
   Genes: MAHDIM_01965

3. 3alpha,7alpha,12alpha-trihydroxy-5beta-cholanoyl-CoA:propanoyl-CoA C-acyltransferase (rxn02639_c0), EC 2.3.1.176, 2.3.1.154
   Propionyl-CoA + Choloyl-CoA <-> CoA + 3alpha,7alpha,12alpha-Trihydroxy-5beta-24-oxocholestanoyl-CoA  (cytosol)
   Genes: MAHDIM_10125

4. 3alpha,7alpha,24-trihydroxy-5beta-cholestanoyl-CoA hydro-lyase [3alpha,7alpha-dihydroxy-5beta-cholest-24-enoyl-CoA-forming] (rxn03286_c0), EC 4.2.1.107
   H2O + 3alpha,7alpha-Dihydroxy-5beta-cholest-24-enoyl-CoA <-> 3alpha,7alpha,24-Trihydroxy-5beta-cholestanoyl-CoA  (cytosol)
   Genes: MAHDIM_04620

5. (24R,25R)-3alpha,7alpha,12alpha,24-tetrahydroxy-5beta-cholestanoyl-CoA hydro-lyase (rxn03290_c0), EC 4.2.1.107
   3alpha,7alpha,12alpha,24-Tetrahydroxy-5beta-cholestanoyl-CoA <-> H2O + 3alpha,7alpha,12alpha-Trihydroxy-5beta-cholest-24-enoyl-CoA  (cytosol)
   Genes: MAHDIM_04620

6. (24R,25R)-3alpha,7alpha,12alpha,24-tetrahydroxy-5beta-cholestanoyl-CoA hydro-lyase (rxn15496_c0), EC 4.2.1.107
   (24R,25R)-3alpha,7alpha,12alpha,24-Tetrahydroxy-5beta-cholestan-26- oyl-CoA <-> H2O + 3alpha,7alpha,12alpha-Trihydroxy-5beta-cholest-24-enoyl-CoA  (cytosol)
   Genes: MAHDIM_04620

7. 3alpha,7alpha-Dihydroxy-5beta-cholestane:NAD+ oxidoreductase (B-specific) (rxn03292_c0), EC 1.1.1.213
   NAD + 5beta-Cholestane-3alpha,7alpha-diol <-> H+ + NADH + 7alpha-Hydroxy-5beta-cholestan-3-one  (cytosol)
   Genes: MAHDIM_01965

8. 3alpha,7alpha-Dihydroxy-5beta-cholestane:NADP+ oxidoreductase (B-specific) (rxn03293_c0), EC 1.1.1.213
   NADP + 5beta-Cholestane-3alpha,7alpha-diol <-> H+ + NADPH + 7alpha-Hydroxy-5beta-cholestan-3-one  (cytosol)
   Genes: MAHDIM_01965

9. 3alpha,7alpha,12alpha-Trihydroxy-5beta-cholestane:NAD+ oxidoreductase (B-specific) (rxn03295_c0), EC 1.1.1.213
   NAD + 3alpha,7alpha,12alpha-Trihydroxycoprostane <-> H+ + NADH + 7alpha,12alpha-Dihydroxy-5beta-cholestan-3-one  (cytosol)
   Genes: MAHDIM_01965

10. 3alpha,7alpha,12alpha-Trihydroxy-5beta-cholestane:NADP+ oxidoreductase (B-specific) (rxn03296_c0), EC 1.1.1.213
   NADP + 3alpha,7alpha,12alpha-Trihydroxycoprostane <-> H+ + NADPH + 7alpha,12alpha-Dihydroxy-5beta-cholestan-3-one  (cytosol)
   Genes: MAHDIM_01965

11. 4,8,12-Trimethyltridecanoyl-CoA:propanoyl-CoA C2-4,8,12-trimethyltridecanoyltransferase (rxn03636_c0), EC 2.3.1.176, 2.3.1.154
   Propionyl-CoA + 4,8,12-Trimethyltridecanoyl-CoA <-> CoA + 3-Oxopristanoyl-CoA  (cytosol)
   Genes: MAHDIM_10125

12. 3alpha-hydroxy-5alpha-pregnan-20-one:NADP+ 3-oxidoreductase(A-specific) (rxn14124_c0), EC 1.1.1.213
   H+ + NADPH + 5alpha-Pregnane-3,20-dione <-> NADP + 3-alpha-OH DHP  (cytosol)
   Genes: MAHDIM_01965

13. Propanoyl-CoA:acetyl-CoA C-acyltransferase (rxn14138_c0), EC 2.3.1.176, 2.3.1.154
   Propionyl-CoA + Chenodeoxycholoyl-CoA <-> CoA + 3alpha,7alpha-Dihydroxy-5beta-24-oxocholestanoyl-CoA  (cytosol)
   Genes: MAHDIM_10125

14. 3alpha,21-dihydroxy-5alpha-pregnan-20-one:NADP+ 3-oxidoreductase(A-specific) (rxn14176_c0), EC 1.1.1.213
   H+ + NADPH + Allopregnane-21-ol-3,20-dione <-> NADP + 5-alpha-THDOC  (cytosol)
   Genes: MAHDIM_01965

15. 5alpha-pregnane-3alpha,20alpha-diol:NADP+ oxidoreductase(A-specific) (rxn14375_c0), EC 1.1.1.213
   H+ + NADPH + Allopregnan-20alpha-ol-3-one <-> NADP + Allopregnane-3alpha,20alpha-diol  (cytosol)
   Genes: MAHDIM_01965

Genes: MAHDIM_01965, MAHDIM_10125, MAHDIM_04620